Cardiolipin Biosynthesis CL(i-13:0/i-16:0/a-21:0/a-17:0) (SMP0058262, PW059187)

Organism: Homo sapiens
Category: Disease

Steps
1. NADH + Dihydroxyacetone phosphate + Hydrogen Ion => NAD + Glycerol 3-phosphate; catalysed by Glycerol-3-phosphate dehydrogenase [NAD(+)], cytoplasmic (GPD1)
2. Isotridecanoyl-CoA + Glycerol 3-phosphate => Coenzyme A + LPA(i-13:0/0:0); catalysed by Glycerol-3-phosphate acyltransferase 1, mitochondrial (GPAM)
3. LPA(i-13:0/0:0) + Isohexadecanoyl-CoA => Coenzyme A + PA(i-13:0/i-16:0); catalysed by 1-acyl-sn-glycerol-3-phosphate acyltransferase epsilon (AGPAT5)
4. PA(i-13:0/i-16:0) + Cytidine triphosphate => CDP-DG(i-13:0/i-16:0) + Pyrophosphate; catalysed by Phosphatidate cytidylyltransferase 2 (CDS2); EC 2.7.7.41
5. CDP-DG(i-13:0/i-16:0) + Glycerol 3-phosphate => Cytidine monophosphate + PGP(i-13:0/i-16:0); catalysed by CDP-diacylglycerol--glycerol-3-phosphate 3-phosphatidyltransferase, mitochondrial (PGS1); EC 2.7.8.5
6. Water + PGP(i-13:0/i-16:0) => PG(i-13:0/i-16:0) + Phosphate; catalysed by Phosphatidylglycerophosphatase and protein-tyrosine phosphatase 1 (PTPMT1)
7. PG(i-13:0/i-16:0) + CDP-DG(a-21:0/a-17:0) => Cytidine monophosphate + CL(i-13:0/i-16:0/a-21:0/a-17:0); catalysed by Cardiolipin synthase (CRLS1)

Linked pathways
Glycolysis via Dihydroxyacetone phosphate

Proteins
Phosphatidate cytidylyltransferase 2 (CDS2, O95674); Cardiolipin synthase (CRLS1, Q9UJA2); CDP-diacylglycerol--glycerol-3-phosphate 3-phosphatidyltransferase, mitochondrial (PGS1, Q32NB8); Glycerol-3-phosphate acyltransferase 1, mitochondrial (GPAM, Q9HCL2); Glycerol-3-phosphate dehydrogenase [NAD(+)], cytoplasmic (GPD1, P21695); Phosphatidylglycerophosphatase and protein-tyrosine phosphatase 1 (PTPMT1, Q8WUK0); 1-acyl-sn-glycerol-3-phosphate acyltransferase epsilon (AGPAT5, Q9NUQ2)

Metabolites
CDP-DG(a-21:0/a-17:0); CDP-DG(i-13:0/i-16:0); CL(i-13:0/i-16:0/a-21:0/a-17:0); Coenzyme A; Cytidine monophosphate; Cytidine triphosphate; Dihydroxyacetone phosphate; Glycerol 3-phosphate; Hydrogen Ion; Isohexadecanoyl-CoA; Isotridecanoyl-CoA; LPA(i-13:0/0:0); NAD; NADH; PA(i-13:0/i-16:0); PG(i-13:0/i-16:0); PGP(i-13:0/i-16:0); Phosphate; Pyrophosphate; Water

Summary
Cardiolipin (CL) is an important component of the inner mitochondrial membrane where it constitutes about 20% of the total lipid composition. It is essential for the optimal function of numerous enzymes that are involved in mitochondrial energy metabolism. (Wikipedia) Cardiolipin biosynthesis occurs mainly in the mitochondria, but there also exists an alternative synthesis route for CDP-diacylglycerol that takes place in the endoplasmic reticulum. This second route may supplement this pathway. All membrane-localized enzymes are coloured dark green in the image. First, dihydroxyacetone phosphate (or glycerone phosphate) from glycolysis is used by the cytosolic enzyme glycerol-3-phosphate dehydrogenase [NAD(+)] to synthesize sn-glycerol 3-phosphate. Second, the mitochondrial outer membrane enzyme glycerol-3-phosphate acyltransferase esterifies an acyl-group to the sn-1 position of sn-glycerol 3-phosphate to form 1-acyl-sn-glycerol 3-phosphate (lysophosphatidic acid or LPA). Third, the enzyme 1-acyl-sn-glycerol-3-phosphate acyltransferase converts LPA into phosphatidic acid (PA or 1,2-diacyl-sn-glycerol 3-phosphate) by esterifying an acyl-group to the sn-2 position of the glycerol backbone. PA is then transferred to the inner mitochondrial membrane to continue cardiolipin synthesis. Fourth, magnesium-dependent phosphatidate cytidylyltransferase catalyzes the conversion of PA into CDP-diacylglycerol. Fifth, CDP-diacylglycerol--glycerol-3-phosphate 3-phosphatidyltransferase synthesizes phosphatidylglycerophosphate (PGP). Sixth, phosphatidylglycerophosphatase and protein-tyrosine phosphatase dephosphorylates PGP to form phosphatidylglycerol (PG). Last, cardiolipin synthase catalyzes the synthesis of cardiolipin by transferring a phosphatidyl group from a second CDP-diacylglycerol to PG. It requires a divalent metal cation cofactor. Newly synthesized cardiolipins undergo remodeling, a process carried out by the enzyme tafazzin. A mutated tafazzin gene disrupts this post-synthetic remodeling and causes Barth syndrome (BTHS), an X-linked human disease (PMID: 16973164). BTHS patients seem to lack acyl specificity and consequently, many potential cardiolipin species can exist (PMID: 16226238).

References
PMID 16678169, PMID 21173190, PMID 22409430, PMID 18238778, PMID 16460752, PMID 24549054, PMID 7772607, PMID 14702039, PMID 17974005